Alginate biosynthesis in an organism or community that the file does not name
Subsystem of SRR9275310.asm1 (Gibbons-Lab/2021_microbiome_course_data), a genome-scale metabolic model of an organism or community that the file does not name. It holds 4 reactions and 2 genes.
The model file names no subsystems; reactions are grouped by the subsystem or pathway that their identifiers have in BiGG, VMH, KEGG or MetaCyc, so a group may be only a fragment of its pathway.

1. GDP mannose 6 dehydrogenase (GDPMANNDH)
   GDP-D-mannose + H2O + 2 NAD+ -> GDP D mannuronate + 3 H+ + 2 NADH  (cytosol)
   Genes: k141_881_3

2. Prealginate biosynthesis from KT2440 (PALGSKT)
   5 GDP D mannuronate [cytosol] + H2O [cytosol] -> 5 GDP [cytosol] + 5 H+ [periplasm] + Prealginate KT2440 beta 1 4 linked copolymers of beta D mannuronic acid 5 units [periplasm]

3. O Acetylation of Alginate  5 units   acetyl coa dependent (ALGAC5)
   5 Acetyl-CoA [cytosol] + Prealginate KT2440 beta 1 4 linked copolymers of beta D mannuronic acid 5 units [periplasm] -> Alginate 5 units of D mannuronate completelly acetylated [periplasm] + 5 CoA [cytosol]
   Genes: k141_1793_6

4. Alginate secretion  AlgE dependent (ALGSex6)
   Alginate 5 units of D mannuronate completelly acetylated [periplasm] -> Alginate 5 units of D mannuronate completelly acetylated [extracellular space]